A KEGG organism pathway
Organism: Enterobacteriaceae bacterium ENNIH2 (Prokaryotes > Bacteria > Enterobacteria > unclassified Enterobacteriaceae)
The steps and any description are KEGG's general ones. This genome's genes are matched to them by orthology.
Only part of this genome's gene assignments is listed here.

## Reaction sequence 1
1) Pyruvate => (S)-2-Acetolactate. (S)-2-Acetolactate + CO2 <=> 2 Pyruvate (R00226, EC 2.2.1.6). Catalysed by acetolactate synthase I/II/III large subunit: C2U52_02985, C2U52_07305, ilvB (C2U52_08445); acetolactate synthase I/III small subunit: C2U52_02980, C2U52_08450; acetolactate synthase II small subunit: C2U52_07300.
2) (S)-2-Acetolactate <=> 3-Hydroxy-3-methyl-2-oxobutanoic acid (R05071, EC 1.1.1.86). Catalysed by ketol-acid reductoisomerase: C2U52_07265.
3) 3-Hydroxy-3-methyl-2-oxobutanoic acid => (R)-2,3-Dihydroxy-3-methylbutanoate. (R)-2,3-Dihydroxy-3-methylbutanoate + NADP+ <=> 3-Hydroxy-3-methyl-2-oxobutanoic acid + NADPH + H+ (R04440, EC 1.1.1.86). Catalysed by ketol-acid reductoisomerase: C2U52_07265.
* Alternative to steps 2-3: (S)-2-Acetolactate => (R)-2,3-Dihydroxy-3-methylbutanoate. (R)-2,3-Dihydroxy-3-methylbutanoate + NADP+ <=> (S)-2-Acetolactate + NADPH + H+ (R04439, EC 1.1.1.86). Catalysed by ketol-acid reductoisomerase: C2U52_07265.
4) (R)-2,3-Dihydroxy-3-methylbutanoate => 3-Methyl-2-oxobutanoic acid. (R)-2,3-Dihydroxy-3-methylbutanoate <=> 3-Methyl-2-oxobutanoic acid + H2O (R04441, EC 4.2.1.9). Catalysed by dihydroxy-acid dehydratase: C2U52_07290.
5) 3-Methyl-2-oxobutanoic acid <=> L-Valine. L-Valine + 2-Oxoglutarate <=> 3-Methyl-2-oxobutanoic acid + L-Glutamate (R01214, EC 2.6.1.42). Catalysed by branched-chain amino acid aminotransferase: C2U52_07295.
6) New starting compound: 2-Oxobutanoate => (S)-2-Aceto-2-hydroxybutanoate. Pyruvate + 2-Oxobutanoate <=> (S)-2-Aceto-2-hydroxybutanoate + CO2 (R08648, EC 2.2.1.6). Catalysed by acetolactate synthase I/II/III large subunit: C2U52_02985, C2U52_07305, ilvB; acetolactate synthase I/III small subunit: C2U52_02980, C2U52_08450; acetolactate synthase II small subunit: C2U52_07300.
7) (S)-2-Aceto-2-hydroxybutanoate <=> (R)-3-Hydroxy-3-methyl-2-oxopentanoate (R05069, EC 1.1.1.86). Catalysed by ketol-acid reductoisomerase: C2U52_07265.
8) (R)-3-Hydroxy-3-methyl-2-oxopentanoate => (R)-2,3-Dihydroxy-3-methylpentanoate. (R)-2,3-Dihydroxy-3-methylpentanoate + NADP+ <=> (R)-3-Hydroxy-3-methyl-2-oxopentanoate + NADPH + H+ (R05068, EC 1.1.1.86). Catalysed by ketol-acid reductoisomerase: C2U52_07265.
9) (R)-2,3-Dihydroxy-3-methylpentanoate => (S)-3-Methyl-2-oxopentanoic acid. (R)-2,3-Dihydroxy-3-methylpentanoate <=> (S)-3-Methyl-2-oxopentanoic acid + H2O (R05070, EC 4.2.1.9). Catalysed by dihydroxy-acid dehydratase: C2U52_07290.
10) (S)-3-Methyl-2-oxopentanoic acid <=> L-Isoleucine. L-Isoleucine + 2-Oxoglutarate <=> (S)-3-Methyl-2-oxopentanoic acid + L-Glutamate (R02199, EC 2.6.1.42). Catalysed by branched-chain amino acid aminotransferase: C2U52_07295.

## Reaction sequence 2
1) Oxaloacetate + Acetyl-CoA => Citrate. Citrate + CoA <=> Acetyl-CoA + H2O + Oxaloacetate (R00351, EC 2.3.3.1). Catalysed by citrate synthase: C2U52_22935, gltA (C2U52_28670).
2) Citrate => Isocitrate. Citrate <=> cis-Aconitate + H2O (R01325, EC 4.2.1.3). Catalysed by aconitate hydratase: acnA (C2U52_23995); aconitate hydratase 2 / 2-methylisocitrate dehydratase: acnB (C2U52_02770), acnB (C2U52_30150). Then: Isocitrate <=> cis-Aconitate + H2O (R01900, EC 4.2.1.3). Catalysed by aconitate hydratase: acnA; aconitate hydratase 2 / 2-methylisocitrate dehydratase: acnB. Alternatively: Citrate <=> Isocitrate (R01324, EC 4.2.1.3). Catalysed by aconitate hydratase: acnA; aconitate hydratase 2 / 2-methylisocitrate dehydratase: acnB.
3) Isocitrate => 2-Oxoglutarate. Isocitrate + NADP+ <=> Oxalosuccinate + NADPH + H+ (R01899, EC 1.1.1.42). Catalysed by isocitrate dehydrogenase: C2U52_20180. Then: Oxalosuccinate <=> 2-Oxoglutarate + CO2 (R00268, EC 1.1.1.42). Catalysed by isocitrate dehydrogenase: C2U52_20180. Alternatively: Isocitrate + NADP+ <=> 2-Oxoglutarate + CO2 + NADPH + H+ (R00267, EC 1.1.1.42). Catalysed by isocitrate dehydrogenase: C2U52_20180.

## Reaction sequence 3
1) L-Glutamate => N-Acetyl-L-glutamate. Acetyl-CoA + L-Glutamate <=> CoA + N-Acetyl-L-glutamate (R00259, EC 2.3.1.1). Catalysed by amino-acid N-acetyltransferase: C2U52_14165.
2) N-Acetyl-L-glutamate => N-Acetyl-L-glutamate 5-phosphate. ATP + N-Acetyl-L-glutamate <=> ADP + N-Acetyl-L-glutamate 5-phosphate (R02649, EC 2.7.2.8). Catalysed by acetylglutamate kinase: argB (C2U52_07420).
3) N-Acetyl-L-glutamate 5-phosphate => N-Acetyl-L-glutamate 5-semialdehyde. N-Acetyl-L-glutamate 5-semialdehyde + Orthophosphate + NADP+ <=> N-Acetyl-L-glutamate 5-phosphate + NADPH + H+ (R03443, EC 1.2.1.38). Catalysed by N-acetyl-gamma-glutamyl-phosphate reductase: C2U52_07425, argC (C2U52_21405).
4) N-Acetyl-L-glutamate 5-semialdehyde => N-Acetylornithine. N-Acetylornithine + 2-Oxoglutarate <=> N-Acetyl-L-glutamate 5-semialdehyde + L-Glutamate (R02283, EC 2.6.1.11). Catalysed by acetylornithine/N-succinyldiaminopimelate aminotransferase: C2U52_10365.
5) N-Acetylornithine => L-Ornithine. N-Acetylornithine + H2O <=> Acetate + L-Ornithine (R00669, EC 3.5.1.16). Catalysed by acetylornithine deacetylase: C2U52_07430, argE (C2U52_24550).

## Reaction sequence 4
1) 3-Methyl-2-oxobutanoic acid + Acetyl-CoA => alpha-Isopropylmalate. alpha-Isopropylmalate + CoA <=> Acetyl-CoA + 3-Methyl-2-oxobutanoic acid + H2O (R01213, EC 2.3.3.13). Catalysed by 2-isopropylmalate synthase: C2U52_03000.
2) alpha-Isopropylmalate => (2R,3S)-3-Isopropylmalate. alpha-Isopropylmalate <=> 2-Isopropylmaleate + H2O (R03968, EC 4.2.1.33). Catalysed by 3-isopropylmalate/(R)-2-methylmalate dehydratase large subunit: leuC (C2U52_03010); 3-isopropylmalate/(R)-2-methylmalate dehydratase small subunit: leuD (C2U52_03015). Then: (2R,3S)-3-Isopropylmalate <=> 2-Isopropylmaleate + H2O (R04001, EC 4.2.1.33). Catalysed by 3-isopropylmalate/(R)-2-methylmalate dehydratase large subunit: leuC; 3-isopropylmalate/(R)-2-methylmalate dehydratase small subunit: leuD.
3) (2R,3S)-3-Isopropylmalate => 4-Methyl-2-oxopentanoate. (2R,3S)-3-Isopropylmalate + NAD+ <=> (2S)-2-Isopropyl-3-oxosuccinate + NADH + H+ (R04426, EC 1.1.1.85). Catalysed by 3-isopropylmalate dehydrogenase: leuB (C2U52_03005). Then: 4-Methyl-2-oxopentanoate + CO2 <=> (2S)-2-Isopropyl-3-oxosuccinate (R01652). Non-enzymatic.

## Reaction sequence 5
1) Pyruvate + Thiamin diphosphate => 2-(alpha-Hydroxyethyl)thiamine diphosphate. Pyruvate + Thiamin diphosphate <=> 2-(alpha-Hydroxyethyl)thiamine diphosphate + CO2 (R00014, EC 1.2.4.1, 2.2.1.6). Catalysed by pyruvate dehydrogenase E1 component: aceE (C2U52_02795); acetolactate synthase I/II/III large subunit: C2U52_02985, C2U52_07305, ilvB; acetolactate synthase I/III small subunit: C2U52_02980, C2U52_08450; acetolactate synthase II small subunit: C2U52_07300.
2) 2-(alpha-Hydroxyethyl)thiamine diphosphate + Enzyme N6-(lipoyl)lysine <=> [Dihydrolipoyllysine-residue acetyltransferase] S-acetyldihydrolipoyllysine + Thiamin diphosphate (R03270, EC 1.2.4.1). Catalysed by pyruvate dehydrogenase E1 component: aceE.
3) [Dihydrolipoyllysine-residue acetyltransferase] S-acetyldihydrolipoyllysine => Acetyl-CoA + Enzyme N6-(dihydrolipoyl)lysine. Acetyl-CoA + Enzyme N6-(dihydrolipoyl)lysine <=> CoA + [Dihydrolipoyllysine-residue acetyltransferase] S-acetyldihydrolipoyllysine (R02569, EC 2.3.1.12). Catalysed by pyruvate dehydrogenase E2 component (dihydrolipoyllysine-residue acetyltransferase): aceF (C2U52_02790).
* Alternative to steps 1-3: Pyruvate => Acetyl-CoA. Pyruvate + CoA + NAD+ <=> Acetyl-CoA + CO2 + NADH + H+ (R00209, EC 1.2.1.104). Catalysed by pyruvate dehydrogenase E1 component: aceE; dihydrolipoyl dehydrogenase: lpdA (C2U52_02785); pyruvate dehydrogenase E2 component (dihydrolipoyllysine-residue acetyltransferase): aceF. Alternatively: 2 Reduced ferredoxin + Acetyl-CoA + CO2 + 2 H+ <=> 2 Oxidized ferredoxin + Pyruvate + CoA (R01196, EC 1.2.7.1). Catalysed by pyruvate-ferredoxin/flavodoxin oxidoreductase: nifJ (C2U52_22740), nifJ (C2U52_23780). Alternatively: Pyruvate + CoA + Oxidized flavodoxin <=> Acetyl-CoA + CO2 + Reduced flavodoxin (R10866, EC 1.2.8.1). Catalysed by pyruvate-ferredoxin/flavodoxin oxidoreductase: nifJ.
4) Enzyme N6-(dihydrolipoyl)lysine => Enzyme N6-(lipoyl)lysine. Enzyme N6-(dihydrolipoyl)lysine + NAD+ <=> Enzyme N6-(lipoyl)lysine + NADH + H+ (R07618, EC 1.8.1.4). Catalysed by dihydrolipoyl dehydrogenase: lpdA.

## Reaction sequence 6 (genes listed for only part of it)
1) L-Aspartate => 4-Phospho-L-aspartate. ATP + L-Aspartate <=> ADP + 4-Phospho-L-aspartate (R00480, EC 2.7.2.4). Catalysed by aspartate kinase: C2U52_06495, C2U52_22920.
2) 4-Phospho-L-aspartate => L-Aspartate 4-semialdehyde. L-Aspartate 4-semialdehyde + Orthophosphate + NADP+ <=> 4-Phospho-L-aspartate + NADPH + H+ (R02291, EC 1.2.1.11). Catalysed by aspartate-semialdehyde dehydrogenase: asd (C2U52_10055).
3) L-Aspartate 4-semialdehyde => L-2,4-Diaminobutanoate. L-Glutamate + L-Aspartate 4-semialdehyde <=> 2-Oxoglutarate + L-2,4-Diaminobutanoate (R06977, EC 2.6.1.76). Catalysed by diaminobutyrate-2-oxoglutarate transaminase: C2U52_22925.
4) L-2,4-Diaminobutanoate => N(gamma)-Acetyldiaminobutyrate. Reaction R06978.
5) N(gamma)-Acetyldiaminobutyrate => Ectoine. Reaction R06979.

## Reaction sequence 7 (genes listed for only part of it)
1) Pyruvate => (R)-2-Methylmalate. Reaction R07399.
2) (R)-2-Methylmalate => 2-Methylmaleate. (R)-2-Methylmalate <=> 2-Methylmaleate + H2O (R03896, EC 4.2.1.35). Catalysed by 3-isopropylmalate/(R)-2-methylmalate dehydratase large subunit: leuC; 3-isopropylmalate/(R)-2-methylmalate dehydratase small subunit: leuD.
3) 2-Methylmaleate => D-erythro-3-Methylmalate. 2-Methylmaleate + H2O <=> D-erythro-3-Methylmalate (R03898, EC 4.2.1.35). Catalysed by 3-isopropylmalate/(R)-2-methylmalate dehydratase large subunit: leuC; 3-isopropylmalate/(R)-2-methylmalate dehydratase small subunit: leuD.
4) D-erythro-3-Methylmalate => 2-Oxobutanoate. 2-Oxobutanoate + CO2 + NADH + H+ <=> D-erythro-3-Methylmalate + NAD+ (R00994, EC 1.1.1.85). Catalysed by 3-isopropylmalate dehydrogenase: leuB.

## Further reactions
* 2-Oxoglutarate <=> L-Glutamate. L-Alanine + 2-Oxoglutarate <=> Pyruvate + L-Glutamate (R00258, EC 2.6.1.2). Catalysed by alanine-synthesizing transaminase: C2U52_17460.
* Links 2-Oxoglutarate + L-Phenylalanine and L-Glutamate + Phenylpyruvate. L-Phenylalanine + 2-Oxoglutarate <=> Phenylpyruvate + L-Glutamate (R00694, EC 2.6.1.1). Catalysed by aspartate aminotransferase: C2U52_27440.
* Links 2-Oxoglutarate + L-Tyrosine and L-Glutamate + 3-(4-Hydroxyphenyl)pyruvate. L-Tyrosine + 2-Oxoglutarate <=> 3-(4-Hydroxyphenyl)pyruvate + L-Glutamate (R00734, EC 2.6.1.1). Catalysed by aspartate aminotransferase: C2U52_27440.
* 2-Oxoglutarate => Succinyl-CoA. 2-Oxoglutarate + CoA + NAD+ <=> Succinyl-CoA + CO2 + NADH + H+ (R08549, EC 1.2.1.105). Catalysed by 2-oxoglutarate dehydrogenase E1 component: C2U52_28640; dihydrolipoyl dehydrogenase: lpdA; 2-oxoglutarate dehydrogenase E2 component (dihydrolipoamide succinyltransferase): C2U52_28635.
* 2-Oxoadipate => Glutaryl-CoA. 2-Oxoadipate + CoA + NAD+ <=> Glutaryl-CoA + CO2 + NADH + H+ (R01933, EC 1.2.1.-). Catalysed by dihydrolipoyl dehydrogenase: lpdA; 2-oxoglutarate dehydrogenase E2 component (dihydrolipoamide succinyltransferase): C2U52_28635.
* 3-Methyl-2-oxobutanoic acid => 2-Methylpropanoyl-CoA. 3-Methyl-2-oxobutanoic acid + CoA + NAD+ <=> 2-Methylpropanoyl-CoA + CO2 + NADH + H+ (R01210, EC 1.2.1.25). Catalysed by dihydrolipoyl dehydrogenase: lpdA.
* 2-Oxobutanoate <=> (S)-2-Aminobutanoate. (S)-2-Aminobutanoate + 2-Oxoglutarate <=> 2-Oxobutanoate + L-Glutamate (R10991, EC 2.6.1.42). Catalysed by branched-chain amino acid aminotransferase: C2U52_07295.
* (S)-3-Methyl-2-oxopentanoic acid => (S)-2-Methylbutanoyl-CoA. (S)-3-Methyl-2-oxopentanoic acid + CoA + NAD+ <=> (S)-2-Methylbutanoyl-CoA + CO2 + NADH + H+ (R03171, EC 1.2.1.25). Catalysed by dihydrolipoyl dehydrogenase: lpdA.
* Oxaloacetate <=> L-Aspartate. L-Aspartate + 2-Oxoglutarate <=> Oxaloacetate + L-Glutamate (R00355, EC 2.6.1.1). Catalysed by aspartate aminotransferase: C2U52_27440.
* alpha-Isopropylmalate => (2R,3S)-3-Isopropylmalate. (2R,3S)-3-Isopropylmalate <=> alpha-Isopropylmalate (R10170, EC 4.2.1.33). Catalysed by 3-isopropylmalate/(R)-2-methylmalate dehydratase large subunit: leuC; 3-isopropylmalate/(R)-2-methylmalate dehydratase small subunit: leuD.
* (2R,3S)-3-Isopropylmalate => 4-Methyl-2-oxopentanoate. (2R,3S)-3-Isopropylmalate + NAD+ <=> 4-Methyl-2-oxopentanoate + CO2 + NADH + H+ (R10052, EC 1.1.1.85). Catalysed by 3-isopropylmalate dehydrogenase: leuB.
* 4-Methyl-2-oxopentanoate <=> L-Leucine. L-Leucine + 2-Oxoglutarate <=> 4-Methyl-2-oxopentanoate + L-Glutamate (R01090, EC 2.6.1.42). Catalysed by branched-chain amino acid aminotransferase: C2U52_07295.
* 4-Methyl-2-oxopentanoate => 3-Methylbutanoyl-CoA. 4-Methyl-2-oxopentanoate + CoA + NAD+ <=> 3-Methylbutanoyl-CoA + CO2 + NADH + H+ (R01651, EC 1.2.1.25). Catalysed by dihydrolipoyl dehydrogenase: lpdA.
* 2-(2'-Methylthio)ethylmalic acid <=> 3-(2'-Methylthio)ethylmalic acid (R08620, EC 4.2.1.170). Catalysed by 3-isopropylmalate/(R)-2-methylmalate dehydratase large subunit: leuC.
* Links 2-Oxo-5-methylthiopentanoic acid and Homomethionine. 2-Oxo-5-methylthiopentanoic acid + L-Amino acid <=> Homomethionine + 2-Oxo acid (R08622, EC 2.6.1.-). Catalysed by branched-chain amino acid aminotransferase: C2U52_07295.
* 2-(3'-Methylthio)propylmalic acid <=> 3-(3'-Methylthio)propylmalic acid (R08624, EC 4.2.1.170). Catalysed by 3-isopropylmalate/(R)-2-methylmalate dehydratase large subunit: leuC.
* Links 2-Oxo-6-methylthiohexanoic acid and Dihomomethionine. 2-Oxo-6-methylthiohexanoic acid + L-Amino acid <=> Dihomomethionine + 2-Oxo acid (R08626, EC 2.6.1.-). Catalysed by branched-chain amino acid aminotransferase: C2U52_07295.
* 2-(4'-Methylthio)butylmalic acid <=> 3-(4'-Methylthio)butylmalic acid (R08628, EC 4.2.1.170). Catalysed by 3-isopropylmalate/(R)-2-methylmalate dehydratase large subunit: leuC.
* 2-(5'-Methylthio)pentylmalic acid <=> 3-(5'-Methylthio)pentylmalic acid (R08634, EC 4.2.1.170). Catalysed by 3-isopropylmalate/(R)-2-methylmalate dehydratase large subunit: leuC.
* 2-(6'-Methylthio)hexylmalic acid <=> 3-(6'-Methylthio)hexylmalic acid (R08641, EC 4.2.1.170). Catalysed by 3-isopropylmalate/(R)-2-methylmalate dehydratase large subunit: leuC.
* 2-(7'-Methylthio)heptylmalic acid <=> 3-(7'-Methylthio)heptylmalic acid (R08645, EC 4.2.1.170). Catalysed by 3-isopropylmalate/(R)-2-methylmalate dehydratase large subunit: leuC.

This pathway is 2-Oxocarboxylic acid metabolism - Enterobacteriaceae bacterium ENNIH2.
KEGG pathway ebc01210
Class: Pathway map

## Modules complete in this genome
* Valine/isoleucine biosynthesis, pyruvate => valine / 2-oxobutanoate => isoleucine (M00019)
* Ornithine biosynthesis, glutamate => ornithine (M00028)
* Citrate cycle, first carbon oxidation, oxaloacetate => 2-oxoglutarate (M00010)
* Citrate cycle, second carbon oxidation, 2-oxoglutarate => oxaloacetate (M00011)
* Leucine biosynthesis, 2-oxoisovalerate => 2-oxoisocaproate (M00432)
* Pyruvate oxidation, pyruvate => acetyl-CoA (M00307)
